ubiquinol-8 biosynthesis (eukaryotic) in an organism or community that the file does not name
Subsystem of output_orthofinder_from_IAI1 (PaulineGHG/aucomana), a genome-scale metabolic model of an organism or community that the file does not name. It holds 3 reactions and 3 genes.

1. 2-octaprenyl-6-methoxyphenol hydroxylase, FAD/NAD(P)-binding
   2-methoxy-6-(all-trans-octaprenyl)phenol + dioxygen + NADPH + H+ → 2-methoxy-6-all trans-octaprenyl-1,4-benzoquinol + H2O + NADP+  (cytosol)
   Genes: UTI89_C3293

2. 2-octaprenyl-3-methyl-6-methoxy-1,4-benzoquinol oxygenase
   6-methoxy-3-methyl-2-all-trans-octaprenyl-1,4-benzoquinol + dioxygen + a reduced unknown two electron carrier → 3-demethylubiquinol-8 + H2O + an oxidized unknown electron carrier  (cytosol)
   Genes: UTI89_C0660

3. bifunctional 3-demethylubiquinone-9 3-methyltransferase and 2-octaprenyl-6-hydroxy phenol methylase
   S-adenosyl-L-methionine + 3-demethylubiquinol-8 → H+ + ubiquinol-8 + S-adenosyl-L-homocysteine  (cytosol)
   Genes: UTI89_C2513

Genes: UTI89_C3293, UTI89_C2513, UTI89_C0660